One subsystem of GCF_018458805.1 (pascalaldo/bigg_models_data), a genome-scale metabolic model of an organism or community that the file does not name: 4 reactions and 4 genes.
The model file names no subsystems; reactions are grouped by the subsystem or pathway that their identifiers have in BiGG, VMH, KEGG or MetaCyc, so a group may be only a fragment of its pathway.

reaction | equation | compartment | EC | gene rule | PMID
Galactose-6-phosphate isomerase | D-Galactose 6-phosphate ⇌ D-Tagatose 6-phosphate | cytosol | - | CLOINNGCF_018458805_12725 | -
CT6PT | CTP + D-Tagatose 6-phosphate → CDP + H+ + D-Tagatose 1,6-biphosphate | cytosol | - | CLOINNGCF_018458805_20710 | -
UT6PT | D-Tagatose 6-phosphate + UTP → H+ + D-Tagatose 1,6-biphosphate + UDP | cytosol | - | CLOINNGCF_018458805_20710 | -
Aldose 1-epimerase (galactose) | Beta D-Galactose → D-Galactose | cytosol | 5.1.3.3 | CLOINNGCF_018458805_00920 or CLOINNGCF_018458805_15510 | -

Subsystem: Galactose metabolism